Glyoxylate and dicarboxylate metabolism in an organism or community that the file does not name
Subsystem of 5_Hermetia_illucens_01 (BigDataInSilicoBiologyGroup/Hermetia_illucens_metabolic_model), a genome-scale metabolic model of an organism or community that the file does not name. It holds 5 reactions and 22 genes.

- 2 hydrogen peroxide -> 2 H2O + O2 in the cytosol. catalase-peroxidase (EC 1.11.1.21, 1.11.1.6), encoded by XP_037908346.1 or XP_037908348.1 or XP_037908347.1.
- ATP + D-Glycerate <-> D-Glycerate 2-phosphate + ADP + H+ in the cytosol. ATP:(R)-glycerate 2-phosphotransferase, encoded by XP_037903593.1. BioCyc: irr // Lit,: irr
- D-Glycerate + NAD+ <-> H+ + Hydroxypyruvate + NADH in the cytosol. D-Glycerate:NAD+ 2-oxidoreductase, encoded by XP_037924241.1 or XP_037916139.1 or XP_037915602.1 or XP_037915607.1 or XP_037925557.1 or XP_037902836.1 or XP_037913489.1 or XP_037913490.1 or XP_037913487.1 or XP_037913488.1.
- Glycolate + NADP+ <-> Glyoxylate + H+ + NADPH in the cytosol. glyoxylate reductase, encoded by XP_037924241.1 or XP_037916139.1 or XP_037915602.1 or XP_037915607.1 or XP_037925557.1 or XP_037902836.1 or XP_037911228.1.
- Glycolate + O2 -> Glyoxylate + hydrogen peroxide in the cytosol. glycolate oxidase, encoded by XP_037916395.1 or XP_037914852.1 or XP_037916705.1 or XP_037916706.1 or XP_037903422.1 or XP_037903424.1 or XP_037903421.1. Biocyc and lit, say irr